GCA_900475675.1 (dienerlab/2026_strain_course): UTP and CTP de novo biosynthesis
Organism: an organism or community that the file does not name
17 reactions and 4 genes.

1. ATP:2'-deoxy-5-hydroxymethylcytidine-5'-diphosphate phosphotransferase (rxn00107_c0), EC 2.7.4.6
   ATP + 2'-Deoxy-5-hydroxymethylcytidine-5'-diphosphate ⇌ ADP + 2'-Deoxy-5-hydroxymethylcytidine-5'-triphosphate  (cytosol)
   Genes: LS483403_1_1123
   KEGG R00139; MetaNetX MNXR106405

2. ATP:UDP phosphotransferase (rxn00117_c0), EC 2.7.4.6
   ATP + UDP ⇌ ADP + UTP  (cytosol)
   Genes: LS483403_1_1123
   KEGG R00156; MetaNetX MNXR101935

3. UTP:ammonia ligase(ADP-forming) (rxn00410_c0), EC 6.3.4.2
   ATP + NH3 + UTP → Phosphate + 2 H+ + ADP + CTP  (cytosol)
   Genes: LS483403_1_235
   KEGG R00571; MetaNetX MNXR96944

4. ATP:CDP phosphotransferase (rxn00409_c0), EC 2.7.4.6
   ATP + CDP ⇌ ADP + CTP  (cytosol)
   Genes: LS483403_1_1123
   KEGG R00570; MetaNetX MNXR101936

5. UTP:L-glutamine amido-ligase (ADP-forming) (rxn00412_c0), EC 6.3.4.2
   H2O + ATP + L-Glutamine + UTP → Phosphate + 2 H+ + ADP + L-Glutamate + CTP  (cytosol)
   Genes: LS483403_1_235
   KEGG R00573; MetaNetX MNXR96945

6. ATP:UMP phosphotransferase (rxn00119_c0), EC 2.7.4.22, 2.7.4.14
   H+ + ATP + UMP ⇌ ADP + UDP  (cytosol)
   Genes: LS483403_1_1051 or LS483403_1_1287
   KEGG R00158; MetaNetX MNXR105118

7. ATP:GDP phosphotransferase (rxn00237_c0), EC 2.7.4.6
   ATP + GDP ⇌ ADP + GTP  (cytosol)
   Genes: LS483403_1_1123
   KEGG R00330; MetaNetX MNXR96119

8. ATP:nucleoside-diphosphate phosphotransferase (rxn00238_c0), EC 2.7.4.6
   ATP + NDP ⇌ ADP + NTP  (cytosol)
   Genes: LS483403_1_1123
   KEGG R00331; MetaNetX MNXR106478

9. ATP:CMP phosphotransferase (rxn00364_c0), EC 2.7.4.22, 2.7.4.14
   H+ + ATP + CMP → ADP + CDP  (cytosol)
   Genes: LS483403_1_1051 or LS483403_1_1287
   KEGG R00512; MetaNetX MNXR97047

10. ATP:IDP phosphotransferase (rxn00515_c0), EC 2.7.4.6
   ATP + IDP ⇌ ADP + ITP  (cytosol)
   Genes: LS483403_1_1123
   KEGG R00722; MetaNetX MNXR101941

11. ATP:dADP phosphotransferase (rxn00839_c0), EC 2.7.4.6
   ATP + dADP ⇌ ADP + dATP  (cytosol)
   Genes: LS483403_1_1123
   KEGG R01137; MetaNetX MNXR101940

12. ATP:dCMP phosphotransferase (rxn01219_c0), EC 2.7.4.22, 2.7.4.14
   H+ + ATP + dCMP ⇌ ADP + dCDP  (cytosol)
   Genes: LS483403_1_1051 or LS483403_1_1287
   KEGG R01665; MetaNetX MNXR97053

13. ATP:dCDP phosphotransferase (rxn01673_c0), EC 2.7.4.6
   ATP + dCDP ⇌ ADP + dCTP  (cytosol)
   Genes: LS483403_1_1123
   KEGG R02326; MetaNetX MNXR101939

14. ATP:dGDP phosphotransferase (rxn01353_c0), EC 2.7.4.6
   ATP + dGDP ⇌ ADP + dGTP  (cytosol)
   Genes: LS483403_1_1123
   KEGG R01857; MetaNetX MNXR96118

15. ATP:dTDP phosphotransferase (rxn01512_c0), EC 2.7.4.6
   ATP + dTDP ⇌ ADP + TTP  (cytosol)
   Genes: LS483403_1_1123
   KEGG R02093; MetaNetX MNXR101937

16. ATP:dUDP phosphotransferase (rxn01678_c0), EC 2.7.4.6
   ATP + dUDP ⇌ ADP + dUTP  (cytosol)
   Genes: LS483403_1_1123
   KEGG R02331; MetaNetX MNXR101938

17. ATP:dIDP phosphotransferase (rxn02517_c0), EC 2.7.4.6
   ATP + dIDP ⇌ ADP + dITP  (cytosol)
   Genes: LS483403_1_1123
   KEGG R03530; MetaNetX MNXR101934

Genes: LS483403_1_1123, LS483403_1_1051, LS483403_1_1287, LS483403_1_235